EMBL GEMs Streptococcus thermophilus JIM 8232: genome-scale metabolic model of Streptococcus thermophilus JIM 8232
Built automatically with CarveMe from the RefSeq genome (Machado et al. 2018, PMID 30192979).

The model has 1004 reactions, 767 metabolites and 422 genes. Metabolites by compartment: cytosol 575, extracellular space 106, periplasm 86.
The model file names no subsystems; reactions are grouped by the subsystem or pathway that their identifiers have in BiGG, VMH, KEGG or MetaCyc, so a group may be only a fragment of its pathway.

Subsystems (reactions, genes):
- Exchange and demand reactions: 109, 0
- Cell Envelope Biosynthesis: 98, 31
- Glycerophospholipid metabolism: 95, 7
- Nucleotide Salvage Pathway: 74, 35
- Cofactor and Prosthetic Group Biosynthesis: 61, 44
- Transport: 60, 62
- Transport, Inner Membrane: 58, 12
- Alternate Carbon Metabolism: 42, 25
- Transport, extracellular: 29, 12
- Methionine Metabolism: 26, 12
- Purine and Pyrimidine Biosynthesis: 21, 22
- Arginine and proline metabolism: 19, 15
- Tyrosine, Tryptophan, and Phenylalanine Metabolism: 19, 22
- Glycolysis / Gluconeogenesis: 18, 19
- Transport, Outer Membrane Porin: 17, 0
- Valine, leucine, and isoleucine metabolism: 15, 9
- Cysteine Metabolism: 14, 12
- Threonine and Lysine Metabolism: 13, 13
- Amino acids and related molecules: 12, 10
- Nucleotides and nucleic acids: 11, 3
- Folate Metabolism: 11, 8
- Histidine metabolism: 10, 11
- Reactions with no subsystem: 9, 8
- Membrane Metabolism: 9, 1
- Membrane Lipid Metabolism: 8, 9
- Glycine and Serine Metabolism: 8, 9
- Inorganic Ion Transport and Metabolism: 7, 8
- Pyruvate metabolism: 6, 5
- Citric Acid Cycle: 6, 4
- Alanine and Aspartate Metabolism: 6, 7
- Sterol Biosynthesis: 6, 3
- Aromatic Compound degradation: 5, 1
- Pentose phosphate pathway: 5, 4
- NAD Metabolism: 5, 5
- Nucleotide Metabolism: 4, 4
- Carbohydrates and related molecules: 4, 2
- Oxidative Phosphorylation: 4, 5
- Lipopolysaccharide Biosynthesis / Recycling: 4, 0
- Amino Acid Metabolism: 3, 3
- Butanoate metabolism: 3, 2
- Pyrimidine metabolism: 3, 2
- Methylglyoxal Metabolism: 3, 3
- Murein Biosynthesis: 3, 3
- Transport, Outer Membrane: 2, 0
- Murein Recycling: 2, 0
- ATP-driven transport: 2, 8
- Starch and sucrose metabolism: 2, 2
- Folate biosynthesis: 2, 2
- Polyprenyl Metabolism: 2, 1
- Fatty Acid Metabolism: 2, 0
- Phosphate and sulfur: 2, 1
- Glutamate metabolism: 2, 2
- Glyoxylate Metabolism: 2, 1
- Biomass and maintenance functions: 2, 3
- Gluconeogenesis: 2, 1
- Anaplerotic Reactions: 2, 3
- Glycine, serine, alanine, and threonine metabolism: 2, 1
- Carbohydrate Metabolism: 1, 1
- Alternate Carbon, Butanediol Metabolism: 1, 0
- Pyruvate Met: 1, 1
- Nucleotides: 1, 1
- Coenzymes and prosthetic groups: 1, 0
- Purine metabolism (De novo): 1, 2
- Phenylalanine, tyrosine and tryptophan biosynthesis: 1, 2
- Cellulose Metabolism: 1, 0
- Other Amino Acid Metabolism: 1, 1
- Fatty acid synthesis: 1, 0
- Fructose and mannose metabolism: 1, 1
- Energy Metabolism: 1, 0
- Membrane bioenergetics: 1, 1
- Galactose metabolism: 1, 1
- Glycerolipid metabolism: 1, 0
- Glyoxylate and dicarboxylate metabolism: 1, 1
- Calvin cycle/Pentose phosphate pathway: 1, 1
- Central Metabolism: 1, 0
- Inositol phosphate metabolism: 1, 0
- Nicotinate and nicotinamide metabolism: 1, 1
- Purine metabolism: 1, 1
- Nitrite metabolism: 1, 1
- Nitrogen metabolism: 1, 0
- TCA cycle: 1, 2
- Propanoate metabolism: 1, 0
- Vitamins and Cofactor Biosynthesis: 1, 1
- Starch metabolism: 1, 1
- Raffinose Metabolism: 1, 1
- Oxidoreduction of electron transfer metabolites: 1, 1
- Lipopolysaccharide biosynthesis: 1, 1
- Cofactor and Prosthetic Group Metabolism: 1, 2
- Tryptophan metabolism: 1, 2
- UREA CYCLE: 1, 7

Biomass reaction Biomass reaction: 0.000215957 10-Formyltetrahydrofolate + 0.497466 L-Alanine + 0.000215957 S-Adenosyl-L-methionine + 0.286451 L-Arginine + 0.233442 L-Asparagine + 0.233442 L-Aspartate + 52.4155 ATP + 0.00504062 Calcium + 0.00504062 Chloride + 0.000557809 Coenzyme A + 9.68419e-05 Co2+ + 0.129292 CTP + 0.000686609 Cu2+ + 0.0886878 L-Cysteine + 0.0253397 DATP + 0.0261638 DCTP + 0.0261638 DGTP + 0.0253397 DTTP + 0.000215957 Flavin adenine dinucleotide oxidized + 0.00650293 Fe2+ + 0.00756142 Fe3+ + 0.254849 L-Glutamine + 0.254849 L-Glutamate + 0.59329 Glycine + 0.208303 GTP + 47.0666 H2O + 0.0917461 L-Histidine + 0.281354 L-Isoleucine + 0.189029 Potassium + 0.436303 L-Leucine + 0.332324 L-Lysine + 0.148832 L-Methionine + 0.00840103 Magnesium + 0.000215957 5,10-Methylenetetrahydrofolate + 0.000669178 Mn2+ + 9.68419e-05 Menaquinol 8 + 0.00177318 Nicotinamide adenine dinucleotide + 0.000432883 Nicotinamide adenine dinucleotide phosphate + 0.179414 L-Phenylalanine + 0.214074 L-Proline + 0.000215957 Pyridoxal 5'-phosphate + 0.000215957 Riboflavin + 0.208977 L-Serine + 0.004201 Sulfate + 0.000215957 5,6,7,8-Tetrahydrofolate + 0.000215957 Thiamine diphosphate + 0.245675 L-Threonine + 0.0550478 L-Tryptophan + 0.133541 L-Tyrosine + 0.0968419 Undecaprenyl-diphospho-N-acetylmuramoyl-(N-acetylglucosamine)-L-ala-D-glu-meso-2,6-diaminopimeloyl-D-ala-D-ala + 0.139553 UTP + 0.409798 L-Valine + 0.000330231 Zinc => 52.2462 ADP + 52.2462 H+ + 52.242 Phosphate + 0.749462 Diphosphate